EMBL GEMs Lactobacillus equicursoris DSM 19284 JCM 14600 CIP 110162: ATP-driven transport
Organism: Lactobacillus equicursoris DSM 19284 JCM 14600 CIP 110162
3 reactions and 6 genes.
The model file names no subsystems; reactions are grouped by the subsystem or pathway that their identifiers have in BiGG, VMH, KEGG or MetaCyc, so a group may be only a fragment of its pathway.

reaction | equation | compartment | EC | gene rule | PMID
LYSabc: L-lysine transport via ABC system | ATP [cytosol] + H2O [cytosol] + L-Lysine [extracellular space] → ADP [cytosol] + H+ [cytosol] + L-Lysine [cytosol] + Phosphate [cytosol] | several | 3.6.3.21 | WP_008461217.1 | -
RAFFabc: Raffinose transport via ABC system (import) | ATP [cytosol] + H2O [cytosol] + Raffinose [extracellular space] → ADP [cytosol] + H+ [cytosol] + Phosphate [cytosol] + Raffinose [cytosol] | several | - | - | -
THRabc: L-threonine transport via ABC system | ATP [cytosol] + H2O [cytosol] + L-Threonine [extracellular space] → ADP [cytosol] + H+ [cytosol] + Phosphate [cytosol] + L-Threonine [cytosol] | several | - | WP_008459703.1 and WP_008459704.1 and WP_008459706.1 and WP_008459708.1 and WP_008459709.1 | -